TanH1_transposed_filled_constrained (YahyaFarooqi/AntiGEM): Valine, leucine, and isoleucine metabolism
Organism: Bacillus subtilis subsp. subtilis str. 168
14 reactions and 13 genes.
The model file names no subsystems; reactions are grouped by the subsystem or pathway that their identifiers have in BiGG, VMH, KEGG or MetaCyc, so a group may be only a fragment of its pathway.

1. Acyl CoA dehydrogenase  isobutyryl CoA, EC 1.3.99.2
   2 Isobutyryl-CoA + O2 -> 2 2-Methylprop-2-enoyl-CoA + 2 H2O  (cytosol)
   Genes: ydbM [BSU04520] or ldeJ [BSU18260] or fadE [BSU32820]

2. Dihydroxy-acid dehydratase (2,3-dihydroxy-3-methylbutanoate), EC 4.2.1.9
   (R)-2,3-Dihydroxy-3-methylbutanoate -> 3-Methyl-2-oxobutanoate + H2O  (cytosol)
   Genes: ilvD [BSU21870]

3. 2-isopropylmalate synthase, EC 2.3.3.13
   3-Methyl-2-oxobutanoate + Acetyl-CoA + H2O -> 3-Carboxy-3-hydroxy-4-methylpentanoate + Coenzyme A + H+  (cytosol)
   Genes: leuA [BSU28280]

4. 2-isopropylmalate hydratase, EC 4.2.1.33
   2-Isopropylmaleate + H2O <-> 3-Carboxy-3-hydroxy-4-methylpentanoate  (cytosol)
   Genes: leuC [BSU28260] and leuD [BSU28250]

5. Valine dehydrogenase, EC 1.4.1.23, 1.4.1.9
   H2O + Nicotinamide adenine dinucleotide + L-Valine <-> 3-Methyl-2-oxobutanoate + H+ + Nicotinamide adenine dinucleotide - reduced + Ammonium  (cytosol)
   Genes: bcd [BSU24080]

6. 3-isopropylmalate dehydrogenase, EC 1.1.1.85
   3-Carboxy-2-hydroxy-4-methylpentanoate + Nicotinamide adenine dinucleotide -> 3-Carboxy-4-methyl-2-oxopentanoate + H+ + Nicotinamide adenine dinucleotide - reduced  (cytosol)
   Genes: leuB [BSU28270]

7. 2-Oxo-4-methyl-3-carboxypentanoate decarboxylation, EC 1.1.1.85
   3-Carboxy-4-methyl-2-oxopentanoate + H+ -> 4-Methyl-2-oxopentanoate + CO2  (cytosol)

8. L leucine dehydrogenase, EC 1.4.1.9
   H2O + L-Leucine + Nicotinamide adenine dinucleotide <-> 4-Methyl-2-oxopentanoate + H+ + Nicotinamide adenine dinucleotide - reduced + Ammonium  (cytosol)
   Genes: bcd [BSU24080]

9. 3-isopropylmalate dehydratase, EC 4.2.1.33
   3-Carboxy-2-hydroxy-4-methylpentanoate <-> 2-Isopropylmaleate + H2O  (cytosol)
   Genes: leuC [BSU28260] and leuD [BSU28250]

10. Ketol-acid reductoisomerase (2,3-dihydroxy-3-methylbutanoate), EC 1.1.1.86, 1.1.1.383
   (R)-2,3-Dihydroxy-3-methylbutanoate + Nicotinamide adenine dinucleotide phosphate <-> (S)-2-Acetolactate + H+ + Nicotinamide adenine dinucleotide phosphate - reduced  (cytosol)
   Genes: ilvC [BSU28290]

11. Acetolactate synthase, EC 2.2.1.6
   H+ + 2 Pyruvate -> (S)-2-Acetolactate + CO2  (cytosol)
   Genes: (ilvB [BSU28310] and ilvH [BSU28300]) or alsS [BSU36010]

12. 2-aceto-2-hydroxybutanoate synthase, EC 2.2.1.6
   2-Oxobutanoate + H+ + Pyruvate -> (S)-2-Aceto-2-hydroxybutanoate + CO2  (cytosol)
   Genes: alsS [BSU36010] or (ilvB [BSU28310] and ilvH [BSU28300])

13. Ketol-acid reductoisomerase (2-Acetolactate), EC 1.1.1.86
   (S)-2-Aceto-2-hydroxybutanoate + H+ + Nicotinamide adenine dinucleotide phosphate - reduced <-> (R)-2,3-Dihydroxy-3-methylpentanoate + Nicotinamide adenine dinucleotide phosphate  (cytosol)
   Genes: ilvC [BSU28290]

14. Dihydroxy-acid dehydratase (2,3-dihydroxy-3-methylpentanoate), EC 4.2.1.9
   (R)-2,3-Dihydroxy-3-methylpentanoate -> (S)-3-Methyl-2-oxopentanoate + H2O  (cytosol)
   Genes: ilvD [BSU21870]